Amino sugar and nucleotide sugar metabolism in Emergencia timonensis (metagenomic species pangenome msp_0104)
Subsystem of Gut microbiome atlas model msp_0104, a genome-scale metabolic model of Emergencia timonensis (metagenomic species pangenome msp_0104). It holds 14 reactions.
The model file names no subsystems; reactions are grouped by the subsystem or pathway that their identifiers have in BiGG, VMH, KEGG or MetaCyc, so a group may be only a fragment of its pathway.

- H2O + Chitobiose → 2 N-Acetyl-D-glucosamine in the cytosol. Hexosaminidase (EC 3.2.1.52), no gene assigned.
- ATP + N-Acetyl-D-glucosamine → ADP + N-Acetyl-D-glucosamine 6-phosphate in the cytosol. ATP:N-acetyl-D-glucosamine 6-phosphotransferase (EC 2.7.1.59), no gene assigned.
- H2O + N-Acetyl-D-glucosamine 6-phosphate → Acetate + D-Glucosamine phosphate in the cytosol. N-Acetyl-D-glucosamine-6-phosphate amidohydrolase (EC 3.5.1.25), no gene assigned.
- D-Glucosamine1-phosphate ⇌ D-Glucosamine phosphate in the cytosol. D-Glucosamine 1-phosphate 1,6-phosphomutase (EC 5.4.2.10, 5.4.2.2), no gene assigned.
- NADH + H+ + CDP-4-dehydro-6-deoxy-D-glucose → H2O + NAD + CDP-4-dehydro-3,6-dideoxy-D-glucose in the cytosol. CDP-4-dehydro-3,6-dideoxy-D-glucose:NAD+ 3-oxydoreductase (EC 1.17.1.1), no gene assigned.
- NADPH + H+ + CDP-4-dehydro-6-deoxy-D-glucose → H2O + NADP + CDP-4-dehydro-3,6-dideoxy-D-glucose in the cytosol. CDP-4-dehydro-3,6-dideoxy-D-glucose:NADP+ 3-oxydoreductase (EC 1.17.1.1), no gene assigned.
- Acetyl-CoA + D-Glucosamine1-phosphate → CoA + H+ + N-Acetyl-D-glucosamine1-phosphate in the cytosol. Acetyl-CoA:D-glucosamine-1-phosphate N-acetyltransferase (EC 2.3.1.157, 2.3.1.4), no gene assigned.
- UTP + N-Acetyl-D-glucosamine1-phosphate ⇌ PPi + UDP-N-acetylglucosamine in the cytosol. UTP:N-acetyl-alpha-D-glucosamine-1-phosphate uridylyltransferase (EC 2.7.7.23), no gene assigned.
- UDP-N-acetylglucosamine ⇌ UDP-N-acetyl-D-mannosamine in the cytosol. UDP-N-acetyl-D-glucosamine 2-epimerase (EC 5.1.3.14), no gene assigned.
- H2O + UDP-N-acetyl-D-mannosamine → UDP + N-Acetyl-D-mannosamine in the cytosol. rxn01953 (EC 3.1.4.-, 5.1.3.14), no gene assigned.
- UDP-N-acetylglucosamine + Phosphoenolpyruvate ⇌ Phosphate + H+ + UDP-N-acetylglucosamine enolpyruvate in the cytosol. Phosphoenolpyruvate:UDP-N-acetyl-D-glucosamine (EC 2.5.1.7), no gene assigned.
- NADH + H+ + UDP-N-acetylglucosamine enolpyruvate → NAD + UDP-MurNAc in the cytosol. UDP-N-acetylmuramate:NADP+ oxidoreductase (EC 1.1.1.158), no gene assigned.
- NADPH + H+ + UDP-N-acetylglucosamine enolpyruvate → NADP + UDP-MurNAc in the cytosol. UDP-N-acetylmuramate:NADP+ oxidoreductase (EC 1.1.1.158), no gene assigned.
- N-Acetylmuramate + Protein N-pros-phosphohistidine ⇌ Protein histidine + MurNAc 6-phosphate in the cytosol. Protein-N(pai)-phosphohistidine:sugar N(pai)-phosphotransferase (EC 2.7.1.69), no gene assigned.